One subsystem of KBase model GCF_000723165.1, a genome-scale metabolic model of Janthinobacterium agaricidamnosum NBRC 102515 = DSM 9628: 4 reactions and 7 genes.
The model file names no subsystems; reactions are grouped by the subsystem or pathway that their identifiers have in BiGG, VMH, KEGG or MetaCyc, so a group may be only a fragment of its pathway.

1. ATP:D-tagatose-6-phosphate 1-phosphotransferase, EC 2.7.1.11, 2.7.1.144, 2.7.1.56
   ATP + D-Tagatose 6-phosphate <-> ADP + H+ + D-Tagatose 1,6-biphosphate  (cytosol)
   Genes: GJA_RS02430

2. UDPglucose 4-epimerase, EC 5.1.3.2
   UDP-glucose <-> UDP-galactose  (cytosol)
   Genes: GJA_RS18475 and GJA_RS04475 and GJA_RS12265 and GJA_RS06715

3. UTP:alpha-D-galactose-1-phosphate uridylyltransferase, EC 2.7.7.10
   UTP + D-Galactose 1-phosphate <-> PPi + UDP-galactose  (cytosol)
   Genes: GJA_RS19660

4. ATP:D-galactose 1-phosphotransferase, EC 2.7.1.6
   ATP + Galactose <-> ADP + H+ + D-Galactose 1-phosphate  (cytosol)
   Genes: GJA_RS19650

Subsystem: Galactose metabolism